Gut microbiome atlas model msp_0015: Pantothenate and CoA biosynthesis
Organism: Roseburia faecis (metagenomic species pangenome msp_0015)
13 reactions.
The model file names no subsystems; reactions are grouped by the subsystem or pathway that their identifiers have in BiGG, VMH, KEGG or MetaCyc, so a group may be only a fragment of its pathway.

- 2 Pyruvate + H+ -> CO2 + ALCTT in the cytosol. 2-Acetolactate pyruvate-lyase (carboxylating) (EC 2.2.1.6, 4.1.3.18), no gene assigned.
- NADPH + H+ + ALCTT -> NADP + 2,3-Dihydroxy-isovalerate in the cytosol. 2,3-Dihydroxy-3-methylbutanoate:NADP+ oxidoreductase (isomerizing) (EC 1.1.1.86), no gene assigned.
- 2,3-Dihydroxy-isovalerate -> H2O + 3-Methyl-2-oxobutanoate in the cytosol. 2,3-Dihydroxy-3-methylbutanoate hydro-lyase (EC 4.2.1.9), no gene assigned.
- H2O + 3-Methyl-2-oxobutanoate + 5-10-Methylenetetrahydrofolate <-> Tetrahydrofolate + 2-Dehydropantoate in the cytosol. 5,10-Methylenetetrahydrofolate:3-methyl-2-oxobutanoate (EC 2.1.2.11), no gene assigned.
- NADPH + H+ + 2-Dehydropantoate -> NADP + Pantoate in the cytosol. (R)-Pantoate:NADP+ 2-oxidoreductase (EC 1.1.1.169), no gene assigned.
- ATP + Pantetheine -> ADP + Phosphopantetheine in the cytosol. ATP:pantothenate 4'-phosphotransferase (EC 2.7.1.33, 2.7.1.34), no gene assigned.
- ATP + Phosphopantetheine <-> PPi + Dephospho-CoA in the cytosol. ATP:pantetheine-4'-phosphate adenylyltransferase (EC 2.7.7.3), no gene assigned.
- ATP + Dephospho-CoA -> ADP + CoA in the cytosol. ATP:dephospho-CoA 3'-phosphotransferase (EC 2.7.1.24), no gene assigned.
- ATP + N-Pantothenoylcysteine <-> ADP + (R)-4'-Phosphopantothenoyl-L-cysteine in the cytosol. ATP:pantothenate 4'-phosphotransferase (EC 2.7.1.33), no gene assigned.
- H+ + (R)-4'-Phosphopantothenoyl-L-cysteine -> CO2 + Phosphopantetheine in the cytosol. N-[(R)-4'-Phosphopantothenoyl]-L-cysteine carboxy-lyase (EC 4.1.1.36), no gene assigned.
- CoA + apo-ACP -> Adenosine 3-5-bisphosphate + ACP in the cytosol. CoA:apo-[acyl-carrier-protein] pantetheinephosphotransferase (EC 2.7.8.7), no gene assigned.
- ATP + PAN -> ADP + 4-phosphopantothenate in the cytosol. ATP:pantothenate 4'-phosphotransferase (EC 2.7.1.33), no gene assigned.
- CTP + L-Cysteine + 4-phosphopantothenate -> PPi + CMP + (R)-4'-Phosphopantothenoyl-L-cysteine in the cytosol. phosphopantothenate-cysteine ligase (EC 6.3.2.5), no gene assigned.